Butanoate metabolism in Clostridium ventriculi 2789STDY5834858
Subsystem of EMBL GEMs Clostridium ventriculi 2789STDY5834858, a genome-scale metabolic model of Clostridium ventriculi 2789STDY5834858. It holds 3 reactions and 4 genes.
The model file names no subsystems; reactions are grouped by the subsystem or pathway that their identifiers have in BiGG, VMH, KEGG or MetaCyc, so a group may be only a fragment of its pathway.

- ATP + Butyrate (n-C4:0) → ADP + Butanoyl phosphate in the cytosol. Butyrate kinase (EC 2.7.2.7), encoded by WP_055260013.1.
- Butanoyl-CoA + Phosphate ⇌ CoA + Butanoyl phosphate in the cytosol. Phosphate butyryltransferase (EC 2.3.1.19), encoded by WP_055260012.1.
- CO2 + H2O ⇌ H+ + Bicarbonate in the cytosol. HCO3 equilibration reaction (EC 4.2.1.1), encoded by WP_055257453.1 or WP_055257991.1 (can also be spontaneous).

Genes: WP_055260013.1, WP_055257453.1, WP_055257991.1, WP_055260012.1